Arginine and proline metabolism in Escherichia coli H30
Subsystem of AGORA2 Escherichia coli H30, a genome-scale metabolic model of Escherichia coli H30, version 2.01. It holds 45 reactions and 73 genes.

- 1-Pyrroline-4-hydroxy-2-carboxylate + Water + proton ⇌ 2,5-Dioxopentanoate + Ammonium in the cytosol. 1-Pyrroline-4-hydroxy-2-carboxylate aminohydrolase (decyclizing) (EC 3.5.4.22), encoded by ECH30_RS0110005.
- 5-Deoxyadenosine + Water → 5-deoxyribose + Adenine in the cytosol. 5-deoxyadenosine nuclosidase, no gene assigned.
- trans-Aconitate + S-Adenosyl-L-methionine → E-3-carboxy-2-pentenedioate 6-methyl ester + S-Adenosyl-L-homocysteine in the cytosol. Trans-aconitate methyltransferase (EC 2.1.1.144), encoded by ECH30_RS0126230 or WP_001286577.1.
- S-Adenosyl-L-methionine + [Myeline basic protein] L-arginine ⇌ S-Adenosyl-L-homocysteine + proton + [Myeline basic protein] N(omega)-methyl-L-arginine in the cytosol. S-Adenosyl-L-methionine:[myelin-basic-protein]-arginine N-omega methyltransferase, encoded by WP_000096047.1.
- N(2)-acetyl-L-ornithine + 2-Oxoglutarate ⇌ 2-acetamido-5-oxopentanoate + L-glutamate in the cytosol. acetylornithine transaminase (EC 2.6.1.11), encoded by 869673.3.3053_7.peg.
- ATP + L-glutamate → ADP + L-Glutamate 5-phosphate in the cytosol. glutamate 5-kinase (EC 2.7.2.11), encoded by 869673.3.2295.peg.
- L-Glutamate 5-phosphate + proton + Nicotinamide adenine dinucleotide phosphate - reduced ⇌ L-Glutamate 5-semialdehyde + Nicotinamide adenine dinucleotide phosphate + hydrogenphosphate in the cytosol. Glutamate-5-semialdehyde dehydrogenase, reversible (EC 1.2.1.41), encoded by ECH30_RS0110990.
- N(2)-acetyl-L-ornithine + L-glutamate ⇌ N-acetyl-L-glutamate(2-) + Ornithine in the cytosol. ornithine transacetylase (EC 2.3.1.35), encoded by 869673.3.3054.peg.
- N-acetyl-L-glutamate(2-) + ATP → N-acetyl-L-gamma-glutamyl phosphate(3-) + ADP in the cytosol. acetylglutamate kinase (EC 2.7.2.8), encoded by (WP_001295507.1 or ECH30_RS0114625) or (WP_001295507.1 or ECH30_RS0114625).
- 4-Aminobutanoate + L-arginine ⇌ 4-Guanidinobutanoate + Ornithine in the cytosol. L-Arginine:glycine amidinotransferase, encoded by ECH30_RS0112270 or ECH30_RS0122785 or ECH30_RS0107745 or ECH30_RS0114685.
- 4-Guanidinobutanoate + Water ⇌ 4-Aminobutanoate + Urea in the cytosol. 4-Guanidinobutanoate amidinohydrolase, encoded by WP_001301830.1 or ECH30_RS0110395.
- Water + 2 proton + Urea → Carbon dioxide + 2 Ammonium in the cytosol. urease (EC 3.5.1.5), encoded by (ECH30_RS0105990 and ECH30_RS0106000 and ECH30_RS0105995) or (ECH30_RS0106005 and (ECH30_RS0105980 or WP_001142971.1) and (WP_001021389.1 or ECH30_RS0105975) and (ECH30_RS0105985 or WP_000966485.1)).
- S-Adenosyl-L-methionine + proton → S-Adenosylmethioninamine + Carbon dioxide in the cytosol. Adenosylmethionine Decarboxylase (EC 4.1.1.50), encoded by ECH30_RS0111725.
- Allophanate + Water + 3 proton → 2 Carbon dioxide + 2 Ammonium in the cytosol. allophanate hydrolase (EC 3.5.1.54), encoded by ECH30_RS0108610 and ECH30_RS0108605.
- 4-Guanidinobutanamide + Water → 4-Guanidinobutanoate + Ammonium in the cytosol. amidase (EC 3.5.1.4), encoded by ECH30_RS0111105.
- Water + 2-Phenylacetamide → Ammonium + phenylacetate in the cytosol. amidase (EC 3.5.1.4), encoded by ECH30_RS0111105.
- Acetamide + Water → Acetate + Ammonium in the cytosol. amidase (EC 3.5.1.4), encoded by ECH30_RS0111105.
- Acrylamide + Water → acrylate + Ammonium in the cytosol. amidase (EC 3.5.1.4), encoded by ECH30_RS0111105.
- L-arginine + proton → agmatinium(2+) + Carbon dioxide in the cytosol. arginine decarboxylase (EC 4.1.1.19), encoded by ECH30_RS0113670 or ECH30_RS0120275 or (WP_000978640.1 or WP_001295380.1).
- agmatinium(2+) + Water → Putrescine + Urea in the cytosol. agmatinase (EC 3.5.3.11), encoded by WP_000105566.1 or ECH30_RS0120285.
- Putrescine + Spermidine ⇌ trimethylenediaminium + Homospermidine in the cytosol. Spermidine:putrescine 4-aminobutyltransferase, encoded by WP_001301705.1 or ECH30_RS0114725.
- 2 Putrescine ⇌ Homospermidine + Ammonium in the cytosol. Putrescine:putrescine 4-aminobutyltransferase (ammonia-forming), encoded by ECH30_RS0114725 or WP_001301705.1.
- 2-Oxoglutarate + Putrescine → 4-Aminobutanal + L-glutamate in the cytosol. Putrescine Transaminase (EC 2.6.1.29), encoded by ECH30_RS0119605 or WP_001297164.1.
- L-arginine ⇌ D-arginine in the cytosol. Arginine racemase, encoded by ECH30_RS0123335 or ECH30_RS0115245.
- L-arginine + Succinyl-CoA → Coenzyme A + proton + N2-Succinyl-L-arginine in the cytosol. Arginine succinyltransferase (EC 2.3.1.109), encoded by WP_000989419.1 or ECH30_RS0102315.
- 2 Water + 2 proton + N2-Succinyl-L-arginine → Carbon dioxide + 2 Ammonium + N2-Succinyl-L-ornithine in the cytosol. Succinylarginine dihydrolase (EC 2.6.1.69), encoded by ECH30_RS0102305 or WP_000995025.1.
- 2-Oxoglutarate + N2-Succinyl-L-ornithine → L-glutamate + N2-Succinyl-L-glutamate 5-semialdehyde in the cytosol. Succinylornithine transaminase (EC 2.6.1.81), encoded by ECH30_RS0102320.
- Water + Nicotinamide adenine dinucleotide + N2-Succinyl-L-glutamate 5-semialdehyde → 2 proton + Nicotinamide adenine dinucleotide - reduced + N2-Succinyl-L-glutamate in the cytosol. Succinylglutamic semialdehyde dehydrogenase (EC 1.2.1.71), encoded by ECH30_RS0102310.
- Water + N2-Succinyl-L-glutamate → L-glutamate + Succinate in the cytosol. Succinylglutamate desuccinylase (EC 3.5.1.96), encoded by (WP_000368529.1 or ECH30_RS0102300) or (WP_000368529.1 or ECH30_RS0102300).
- ATP + Carbon dioxide + Ammonium → ADP + Carbamoyl phosphate + 2 proton in the cytosol. Carbamate kinase, encoded by WP_000855395.1 or WP_000038002.1 or WP_000661633.1 or ECH30_RS0110480 or ECH30_RS0109435.
- N(2)-acetyl-L-ornithine + Carbamoyl phosphate → N-Acetyl-L-citrulline + hydrogenphosphate in the cytosol. N-acetylornithine carbamoyltransferase (EC 2.1.3.9), encoded by WP_000087269.1 or ECH30_RS0120295 or WP_000098609.1 or ECH30_RS0122780.
- creatinine + Water + proton ⇌ N-Methylhydantoin + Ammonium in the cytosol. Creatinine iminohydrolase, encoded by WP_001176295.1 or ECH30_RS0127240.
- 2-Oxoglutarate + erythro-4-hydroxy-L-glutamate(1-) → 4-hydroxy-2-oxoglutarate(2-) + L-glutamate in the cytosol. L-Erythro-4-Hydroxyglutamate:2-Oxoglutarate Aminotransferase (EC 2.6.1.1), encoded by ECH30_RS0107195.
- 4-hydroxy-2-oxoglutarate(2-) ⇌ glyoxylate + Pyruvate in the cytosol. 2-dehydro-3-deoxy-phosphogluconate aldolase (EC 4.1.2.14), encoded by (ECH30_RS0102855 and ECH30_RS0102855) or ECH30_RS0102855.
- gamma-glutamyl-gamma-butyraldehyde + Water + Nicotinamide adenine dinucleotide phosphate ⇌ gamma-glutamyl-gamma aminobutyric acid + 2 proton + Nicotinamide adenine dinucleotide phosphate - reduced in the cytosol. gamma-glutamyl-gamma aminobutyric acid dehydrogenase (EC 1.2.1.-), encoded by ECH30_RS0127100 or (WP_000799956.1 or ECH30_RS0117940).
- gamma-glutamyl-gamma-butyraldehyde + Water + Nicotinamide adenine dinucleotide ⇌ gamma-glutamyl-gamma aminobutyric acid + 2 proton + Nicotinamide adenine dinucleotide - reduced in the cytosol. Gamma-glutamyl-gamma aminobutyric acid dehydrogenase, NAD (EC 1.2.1.-), encoded by ECH30_RS0127100 or (ECH30_RS0117940 or WP_000799956.1).
- 5-Methylthioadenosine + Water → 5-Methylthio-D-ribose + Adenine in the cytosol. methylthioadenosine nucleosidase (EC 3.2.2.16), encoded by ECH30_RS0111525 and ECH30_RS0111525.
- Nicotinamide adenine dinucleotide phosphate + L-proline ⇌ 1-Pyrroline-5-carboxylate + 2 proton + Nicotinamide adenine dinucleotide phosphate - reduced in the cytosol. L-ProlineNADP+ 5-oxidoreductase (EC 1.5.1.2), encoded by WP_001301911.1 or ECH30_RS0110160.
- Nicotinamide adenine dinucleotide + L-proline → 1-Pyrroline-5-carboxylate + 2 proton + Nicotinamide adenine dinucleotide - reduced in the cytosol. L-ProlineNAD+ 5-Oxidoreductase (EC 1.5.1.2, 1.5.99.8), encoded by ECH30_RS0110160 or WP_001301911.1.
- Flavin adenine dinucleotide oxidized + L-proline → 1-Pyrroline-5-carboxylate + Flavin adenine dinucleotide reduced + proton in the cytosol. Proline Dehydrogenase (EC 1.5.-.-, 1.5.99.8), encoded by ECH30_RS0106315.
- trans-4-hydroxy-L-proline + Flavin adenine dinucleotide oxidized ⇌ L-1-Pyrroline-3-hydroxy-5-carboxylate + Flavin adenine dinucleotide reduced + proton in the cytosol. Proline dehydrogenase (trans-4-Hydroxy-L-proline) (EC 1.5.99.8), encoded by ECH30_RS0106315.
- Glutathionylspermidine + Water → Reduced glutathione + Spermidine in the cytosol. Glutathionylspermidine amidase (EC 3.5.1.78), encoded by ECH30_RS0120000.
- ATP + Reduced glutathione + Spermidine → ADP + Glutathionylspermidine + proton + hydrogenphosphate in the cytosol. Glutathionylspermidine synthetase (EC 6.3.1.8), encoded by ECH30_RS0120000.
- Acetyl-CoA + Spermidine → N(1)-acetylspermidinium(2+) + Coenzyme A + proton in the cytosol. Spermidine acetyltransferase (EC 2.3.1.57), encoded by ECH30_RS0101490 or WP_001138581.1.
- Acetyl-CoA + Spermidine → Coenzyme A + proton + N(8)-acetylspermidinium(2+) in the cytosol. Spermidine acetyltransferase (N8) (EC 2.3.1.57, 2.6.1.29), encoded by WP_001138581.1 or ECH30_RS0101490.